type I lipoteichoic acid biosynthesis (S. aureus) in Lactiplantibacillus plantarum WCFS1
Subsystem of LPL_RA7 (Devlin-Moyer/macaw), a genome-scale metabolic model of Lactiplantibacillus plantarum WCFS1. It holds 8 reactions and 10 genes.

1. undecaprenyl phosphate-N-acetyl-alpha-D-glucosamine transferase (RXN-18036)
   di-trans,octa-cis-undecaprenyl phosphate + UDP-N-acetyl-alpha-D-glucosamine → N-acetyl-alpha-D-glucosaminyl-phospho-ditrans,octacis-undecaprenol + UDP  (system)
   Genes: lp_1430 or lp_2071

2. UDP-glucose pyrophosphorylase;UTP-glucose-1-phosphate uridylyltransferase;UTP:glucose-1-phosphate uridylyltransferase;UDP-galactose/glucose pyrophosphorylase;UDP-D-glucose pyrophosphorylase;UTP--glucose-1-phosphate uridylyltransferase;UTPmdashglucose-1-phosphate uridylyltransferase (GLUC1PURIDYLTRANS-RXN), EC 2.7.7.64, 2.7.7.9
   alpha-D-glucopyranose 1-phosphate + H+ + UTP ⇌ UDP-alpha-D-glucose + diphosphate  (system)
   Genes: lp_0757
   Evidence: PMID 16829585

3. lipoteichoic acid glycerol phosphate primase (RXN-18035)
   L-1-PHOSPHATIDYL-GLYCEROL + Diglucosyl-diacylglycerol → 1,2-Diacyl-sn-glycerol + 1,2-diacyl-3-O-[6-O-(sn-glycerol phospho)-(beta-D-glucopyranosyl-(1->6)-O-beta-D-glucopyranosyl)]-sn-glycerol  (system)
   Genes: lp_1283 or lp_2580

4. diacylglycerol kinase (DIACYLGLYKIN-RXN), EC 2.7.1.107
   ATP + 1,2-Diacyl-sn-glycerol → ADP + 1-acyl-2-hexadecenoyl-sn-glycero-3-phosphate + H+  (system)
   Genes: lp_1150

5. phosphatidate cytidylyltransferase;CDP-diacylglycerol synthase;CTP:phosphatidate cytidyltransferase (CDPDIGLYSYN-RXN), EC 2.7.7.41
   CTP + 1-acyl-2-hexadecenoyl-sn-glycero-3-phosphate + H+ → CDP-DAG + diphosphate  (system)
   Genes: lp_2050

6. phosphatidylglycerophosphate synthase;phosphatidylglycerolphosphate synthase;CDP-diacylglycerol--glycerol-3-phosphate 3-phosphatidyltransferase;CDP-diacylglycerol glycerol-3-phosphate 3-phosphatidyltransferase (PHOSPHAGLYPSYN-RXN), EC 2.7.8.5
   CDP-DAG + sn-glycerol 3-phosphate → CMP + 1-(3-sn-phosphatidyl)-sn-glycerol 3-phosphate + H+  (system)
   Genes: lp_2303

7. D-alanine--[D-alanyl carrier protein] ligase;D-alanine--[D-alanine carrier protein] ligase (RXN-18014)
   ATP + D-alanine + ACP → AMP + D-Ala-DltC + diphosphate  (system)
   Genes: lp_2019

8. D-alanine carrier protein:PG D-alanyltransferase (RXN-18013)
   D-Ala-DltC + L-1-PHOSPHATIDYL-GLYCEROL → 1-Phosphatidyl-2-O-D-Ala-Glycerol + ACP  (system)
   Genes: lp_2016